Nostoc-punctiforme (paromita98/RECONSTRUCTION-OF-GENOME-SCALE-METABOLIC-MODEL): guanosine ribonucleotides de novo biosynthesis
Organism: Nostoc punctiforme
19 reactions and 2 genes.

1. ATP:2'-deoxy-5-hydroxymethylcytidine-5'-diphosphate phosphotransferase, EC 2.7.4.6
   ATP + 2'-Deoxy-5-hydroxymethylcytidine-5'-diphosphate ⇌ ADP + 2'-Deoxy-5-hydroxymethylcytidine-5'-triphosphate  (cytosol)

2. ATP:UDP phosphotransferase, EC 2.7.4.6
   ATP + UDP ⇌ ADP + UTP  (cytosol)

3. ATP:GDP phosphotransferase, EC 2.7.4.6
   ATP + GDP ⇌ ADP + GTP  (cytosol)

4. ATP:nucleoside-diphosphate phosphotransferase, EC 2.7.4.6
   ATP + NDP ⇌ ADP + NTP  (cytosol)

5. ATP:CDP phosphotransferase, EC 2.7.4.6
   ATP + CDP ⇌ ADP + CTP  (cytosol)

6. ATP:IDP phosphotransferase, EC 2.7.4.6
   ATP + IDP ⇌ ADP + ITP  (cytosol)

7. IMP:NAD+ oxidoreductase, EC 1.1.1.205, 1.2.1.14
   H2O + NAD + IMP ⇌ H+ + NADH + XMP  (cytosol)

8. Xanthosine-5'-phosphate:ammonia ligase (AMP-forming), EC 6.3.5.2, 6.3.4.1
   NH3 + ATP + XMP → PPi + 3 H+ + AMP + GMP  (cytosol)
   Genes: NC_010628_1_842259_840712

9. ATP:GMP phosphotransferase, EC 2.7.4.8
   H+ + ATP + GMP ⇌ ADP + GDP  (cytosol)
   Genes: NC_010628_1_4877303_4876758

10. Xanthosine-5'-phosphate:L-glutamine amido-ligase (AMP-forming), EC 6.3.5.2, 6.3.4.1
   H2O + ATP + L-Glutamine + XMP → PPi + 3 H+ + L-Glutamate + AMP + GMP  (cytosol)
   Genes: NC_010628_1_842259_840712

11. ATP:dADP phosphotransferase, EC 2.7.4.6
   ATP + dADP ⇌ ADP + dATP  (cytosol)

12. ATP:(d)GMP phosphotransferase, EC 2.7.4.8
   H+ + ATP + dGMP ⇌ ADP + dGDP  (cytosol)
   Genes: NC_010628_1_4877303_4876758

13. ATP:dGDP phosphotransferase, EC 2.7.4.6
   ATP + dGDP ⇌ ADP + dGTP  (cytosol)

14. ATP:dTDP phosphotransferase, EC 2.7.4.6
   ATP + dTDP ⇌ ADP + TTP  (cytosol)

15. ATP:dCDP phosphotransferase, EC 2.7.4.6
   ATP + dCDP ⇌ ADP + dCTP  (cytosol)

16. ATP:dUDP phosphotransferase, EC 2.7.4.6
   ATP + dUDP ⇌ ADP + dUTP  (cytosol)

17. ATP:dIDP phosphotransferase, EC 2.7.4.6
   ATP + dIDP ⇌ ADP + dITP  (cytosol)

18. 6-thioinosine 5'-monophosphate:NAD+ oxidoreductase, EC 1.1.1.205, 1.2.1.14
   H2O + NAD + 6-Thioinosine 5'-monophosphate ⇌ H+ + NADH + 6-Thioxanthine 5'-monophosphate  (cytosol)

19. 6-thioxanthine 5'-monophosphate:L-glutamine amido-ligase (AMP-forming), EC 6.3.5.2, 6.3.4.1
   H2O + ATP + L-Glutamine + 6-Thioxanthine 5'-monophosphate → PPi + 3 H+ + L-Glutamate + AMP + 6-Thioguanosine monophosphate  (cytosol)
   Genes: NC_010628_1_842259_840712